Lipopolysaccharide biosynthesis in Bacillus cereus VD048
Subsystem of AGORA2 Bacillus cereus VD048, a genome-scale metabolic model of Bacillus cereus VD048, version 2.01. It holds 3 reactions and 4 genes.

1. D-glycero-D-manno-heptose 1,7-bisphosphate phosphatase (GMHEPPA), EC 3.1.3.82, 3.1.3.83
   D-Glycero-D-manno-heptose 1,7-bisphosphate + H2O -> D-Glycero-D-manno-heptose 1-phosphate + phosphate  (cytosol)
   Genes: IIG_RS13450

2. 3-deoxy-manno-octulosonate cytidylyltransferase (KDOCT2), EC 2.7.7.38
   CTP + 3-Deoxy-D-manno-2-octulosonate -> CMP-3-deoxy-D-manno-octulosonate + Diphosphate  (cytosol)
   Genes: IIG_RS05310 or WP_002088171.1

3. dTDP-4-dehydrorhamnose reductase, reversible (TDPDRRr), EC 1.1.1.133
   dTDP-4-dehydro-6-deoxy-L-mannose(2-) + H+ + NADPH <-> dTDP-L-rhamnose + NADP+  (cytosol)
   Genes: IIG_RS17840 or IIG_RS17840

Genes: IIG_RS13450, IIG_RS05310, WP_002088171.1, IIG_RS17840